SRR9205580.asm1 (Gibbons-Lab/2021_microbiome_course_data): Sterol Biosynthesis
Organism: an organism or community that the file does not name
4 reactions and 1 gene.
The model file names no subsystems; reactions are grouped by the subsystem or pathway that their identifiers have in BiGG, VMH, KEGG or MetaCyc, so a group may be only a fragment of its pathway.

reaction | equation | compartment | EC | gene rule | PMID
Hydroxymethylglutaryl CoA reductase | CoA + R Mevalonate + 2 NADP+ <=> 2 H+ + Hydroxymethylglutaryl CoA + 2 NADPH | cytosol | 1.1.1.34 | - | -
Mevalonate kinase  atp | ATP + R Mevalonate => R 5 Phosphomevalonate + ADP + H+ | cytosol | 2.7.1.36 | k141_39_12 | -
Phosphomevalonate kinase | R 5 Phosphomevalonate + ATP => R 5 Diphosphomevalonate + ADP | cytosol | 2.7.4.2 | - | -
Diphosphomevalonate decarboxylase | R 5 Diphosphomevalonate + ATP => ADP + CO2 + Isopentenyl diphosphate + Phosphate | cytosol | 4.1.1.33 | - | -